One subsystem of R_gnavus (behzadk/ParaGEM), a genome-scale metabolic model of an organism or community that the file does not name: 7 reactions.
The model file names no subsystems; reactions are grouped by the subsystem or pathway that their identifiers have in BiGG, VMH, KEGG or MetaCyc, so a group may be only a fragment of its pathway.

1. B-ketoacyl synthetase (Iso-C14:0), EC 2.3.1.41
   14 H+ + 5 Malonyl-CoA + 10 Nicotinamide adenine dinucleotide phosphate - reduced + Isobutyryl-CoA -> 5 CO2 + 6 Coenzyme A + 4 H2O + 10 Nicotinamide adenine dinucleotide phosphate + Fatty acid (Iso-C14:0)  (cytosol)

2. B-ketoacyl synthetase (Iso-C17:0), EC 2.3.1.41
   17 H+ + 6 Malonyl-CoA + 12 Nicotinamide adenine dinucleotide phosphate - reduced + Isovaleryl-CoA -> 6 CO2 + 7 Coenzyme A + 5 H2O + 12 Nicotinamide adenine dinucleotide phosphate + Fatty acid (Iso-C17:0)  (cytosol)

3. B-ketoacyl synthetase (Anteiso-C17:0), EC 2.3.1.41
   17 H+ + 6 Malonyl-CoA + 12 Nicotinamide adenine dinucleotide phosphate - reduced + 2-Methylbutanoyl-CoA -> 6 CO2 + 7 Coenzyme A + 5 H2O + 12 Nicotinamide adenine dinucleotide phosphate + Fatty acid (Anteiso-C17:0)  (cytosol)

4. B-ketoacyl synthetase (octadecanoate), EC 2.3.1.41
   Acetyl-CoA + 23 H+ + 8 Malonyl-CoA + 16 Nicotinamide adenine dinucleotide phosphate - reduced -> 8 CO2 + 9 Coenzyme A + 7 H2O + 16 Nicotinamide adenine dinucleotide phosphate + Octadecanoate (n-C18:0)  (cytosol)

5. B-ketoacyl synthetase (Iso-C15:0), EC 2.3.1.41
   14 H+ + 5 Malonyl-CoA + 10 Nicotinamide adenine dinucleotide phosphate - reduced + Isovaleryl-CoA -> 5 CO2 + 6 Coenzyme A + 4 H2O + 10 Nicotinamide adenine dinucleotide phosphate + Fatty acid (Iso-C15:0)  (cytosol)

6. B-ketoacyl synthetase (Anteiso-C15:0), EC 2.3.1.41
   14 H+ + 5 Malonyl-CoA + 10 Nicotinamide adenine dinucleotide phosphate - reduced + 2-Methylbutanoyl-CoA -> 5 CO2 + 6 Coenzyme A + 4 H2O + 10 Nicotinamide adenine dinucleotide phosphate + Fatty acid (Anteiso-C15:0)  (cytosol)

7. B-ketoacyl synthetase (Iso-C16:0), EC 2.3.1.41
   17 H+ + 6 Malonyl-CoA + 12 Nicotinamide adenine dinucleotide phosphate - reduced + Isobutyryl-CoA -> 6 CO2 + 7 Coenzyme A + 5 H2O + 12 Nicotinamide adenine dinucleotide phosphate + Fatty acid (iso-C16:0)  (cytosol)

Subsystem: Fatty acid synthesis